Clostridium difficile R20291 (csbl/Jenior_CdifficileGENRE_2021): D-Glutamine and D-glutamate metabolism
Organism: Clostridioides difficile R20291
3 reactions and 3 genes.
The model file names no subsystems; reactions are grouped by the subsystem or pathway that their identifiers have in BiGG, VMH, KEGG or MetaCyc, so a group may be only a fragment of its pathway.

reaction | equation | compartment | EC | gene rule | PMID
rxn00193_c: glutamate racemase | L-Glutamate <=> D-Glutamate | cytosol | 5.1.1.3 | 645463.3.peg.3605 or 645463.3.peg.2637 | -
rxn02008_c: UDP-N-acetylmuramoyl-L-alanine:D-glutamate ligase(ADP-forming) | ATP + D-Glutamate + UDP-N-acetylmuramoyl-L-alanine => ADP + Phosphate + H+ + UDP-N-acetylmuramoyl-L-alanyl-D-glutamate | cytosol | 6.3.2.9 | 645463.3.peg.2701 | -
rxn02286_c: UDP-N-acetylmuramate:L-alanine ligase (ADP-forming) | ATP + L-Alanine + UDP-MurNAc => ADP + Phosphate + H+ + UDP-N-acetylmuramoyl-L-alanine | cytosol | 6.3.2.8 | - | -